Pyrimidine metabolism - Pseudomonas sp. NC02
KEGG pathway psnc00240
Organism: Pseudomonas sp. NC02 (Prokaryotes > Bacteria > other Gammaproteobacteria > Pseudomonas)
Derived from the reference map by orthology, which does not show that the pathway is active here.
Only part of this genome's gene assignments is listed here.
Class: Metabolism > Nucleotide metabolism

[Pyrimidine degradation, uracil => beta-alanine, thymine => 3-aminoisobutanoate (module M00046, complete in this genome)]
1. Uracil <=> 5,6-Dihydrouracil. 5,6-Dihydrouracil + NAD+ <=> Uracil + NADH + H+ (R00977, EC 1.3.1.1). Catalysed by dihydropyrimidine dehydrogenase (NAD+) subunit PreT: C0058_21730; dihydropyrimidine dehydrogenase (NAD+) subunit PreA: C0058_21735.
2. 5,6-Dihydrouracil <=> 3-Ureidopropionate. 5,6-Dihydrouracil + H2O <=> 3-Ureidopropionate (R02269, EC 3.5.2.2). Catalysed by dihydropyrimidinase: hydA (C0058_21725).
3. 3-Ureidopropionate => beta-Alanine. 3-Ureidopropionate + H2O <=> beta-Alanine + CO2 + Ammonia (R00905, EC 3.5.1.6). Catalysed by beta-ureidopropionase / N-carbamoyl-L-amino-acid hydrolase: C0058_07420, C0058_12220, C0058_18580, C0058_19330, C0058_21715.
4. New starting compound: Thymine <=> (R)-5,6-Dihydrothymine. (R)-5,6-Dihydrothymine + NAD+ <=> Thymine + NADH + H+ (R11026, EC 1.3.1.1). Catalysed by dihydropyrimidine dehydrogenase (NAD+) subunit PreT: C0058_21730; dihydropyrimidine dehydrogenase (NAD+) subunit PreA: C0058_21735.
5. (R)-5,6-Dihydrothymine <=> (R)-3-Ureidoisobutyrate. (R)-5,6-Dihydrothymine + H2O <=> (R)-3-Ureidoisobutyrate (R03055, EC 3.5.2.2). Catalysed by dihydropyrimidinase: hydA.
6. (R)-3-Ureidoisobutyrate => (R)-3-Amino-2-methylpropanoate. (R)-3-Ureidoisobutyrate + H2O <=> (R)-3-Amino-2-methylpropanoate + CO2 + Ammonia (R04666, EC 3.5.1.6). Catalysed by beta-ureidopropionase / N-carbamoyl-L-amino-acid hydrolase: C0058_07420, C0058_12220, C0058_18580, C0058_19330, C0058_21715.

[Pyrimidine deoxyribonucleotide biosynthesis, UDP => dTTP (module M00938, complete in this genome)]
1. UDP => dUDP. dUDP + Thioredoxin disulfide + H2O <=> Thioredoxin + UDP (R02018, EC 1.17.4.1). Catalysed by ribonucleoside-diphosphate reductase alpha chain: C0058_24385; ribonucleoside-diphosphate reductase beta chain: C0058_17950, C0058_24615.
2. dUDP <=> dUTP. ATP + dUDP <=> ADP + dUTP (R02331, EC 2.7.4.6). Catalysed by nucleoside-diphosphate kinase: C0058_05565.
3. dUTP => dUMP. dUTP + H2O <=> dUMP + Diphosphate (R02100, EC 3.6.1.23). Catalysed by dUTP diphosphatase: C0058_31710.
4. dUMP => dTMP. dUMP + 5,10-Methylenetetrahydrofolate <=> Dihydrofolate + dTMP (R02101, EC 2.1.1.45). Catalysed by thymidylate synthase: C0058_30825.
5. dTMP => dTDP. ATP + dTMP <=> ADP + dTDP (R02094, EC 2.7.4.9). Catalysed by dTMP kinase: C0058_24125.
6. dTDP <=> dTTP. ATP + dTDP <=> ADP + dTTP (R02093, EC 2.7.4.6). Catalysed by nucleoside-diphosphate kinase: C0058_05565.

[Pyrimidine ribonucleotide biosynthesis, UMP => UDP/UTP,CDP/CTP (module M00052, complete in this genome)]
1. UMP <=> UDP. ATP + UMP <=> ADP + UDP (R00158, EC 2.7.4.22). Catalysed by uridylate kinase: C0058_06240.
2. UDP <=> UTP. ATP + UDP <=> ADP + UTP (R00156, EC 2.7.4.6). Catalysed by nucleoside-diphosphate kinase: C0058_05565.
3. UTP => CTP. ATP + UTP + Ammonia <=> ADP + Orthophosphate + CTP (R00571, EC 6.3.4.2). Catalysed by CTP synthase: pyrG (C0058_06320). Alternatively: ATP + UTP + L-Glutamine + H2O <=> ADP + Orthophosphate + CTP + L-Glutamate (R00573, EC 6.3.4.2). Catalysed by CTP synthase: pyrG.
4. CTP <=> CDP. ATP + CDP <=> ADP + CTP (R00570, EC 2.7.4.6). Catalysed by nucleoside-diphosphate kinase: C0058_05565.

[Deoxyribonucleotide biosynthesis, ADP/GDP/CDP/UDP => dATP/dGTP/dCTP/dUTP (module M00053, complete in this genome)]
1. ADP => dADP. dADP + Thioredoxin disulfide + H2O <=> Thioredoxin + ADP (R02017, EC 1.17.4.1). Catalysed by ribonucleoside-diphosphate reductase alpha chain: C0058_24385; ribonucleoside-diphosphate reductase beta chain: C0058_17950, C0058_24615.
2. dADP => dATP. ATP + dADP <=> ADP + dATP (R01137, EC 2.7.4.6). Catalysed by nucleoside-diphosphate kinase: C0058_05565.
3. New starting compound: GDP => dGDP. dGDP + Thioredoxin disulfide + H2O <=> GDP + Thioredoxin (R02019, EC 1.17.4.1). Catalysed by ribonucleoside-diphosphate reductase alpha chain: C0058_24385; ribonucleoside-diphosphate reductase beta chain: C0058_17950, C0058_24615.
4. dGDP => dGTP. ATP + dGDP <=> ADP + dGTP (R01857, EC 2.7.4.6). Catalysed by nucleoside-diphosphate kinase: C0058_05565.
5. New starting compound: CDP => dCDP. dCDP + Thioredoxin disulfide + H2O <=> Thioredoxin + CDP (R02024, EC 1.17.4.1). Catalysed by ribonucleoside-diphosphate reductase alpha chain: C0058_24385; ribonucleoside-diphosphate reductase beta chain: C0058_17950, C0058_24615.
6. dCDP <=> dCTP. ATP + dCDP <=> ADP + dCTP (R02326, EC 2.7.4.6). Catalysed by nucleoside-diphosphate kinase: C0058_05565.
7. New starting compound: UDP => dUDP. Reaction R02018 (C0058_24385, C0058_17950, C0058_24615), as in step 1 of module M00938.
8. dUDP <=> dUTP. Reaction R02331 (C0058_05565), as in step 2 of module M00938.

[De novo pyrimidine biosynthesis, glutamine (+ PRPP) => UMP (module M00051, partly present)]
1. L-Glutamine => Carbamoyl phosphate. 2 ATP + L-Glutamine + HCO3- + H2O <=> 2 ADP + Orthophosphate + L-Glutamate + Carbamoyl phosphate (R00575, EC 6.3.5.5). Catalysed by carbamoyl-phosphate synthase large subunit: carB (C0058_03980); carbamoyl-phosphate synthase small subunit: C0058_03975.
2. Carbamoyl phosphate => N-Carbamoyl-L-aspartate. Carbamoyl phosphate + L-Aspartate <=> Orthophosphate + N-Carbamoyl-L-aspartate (R01397, EC 2.1.3.2). Catalysed by aspartate carbamoyltransferase catalytic subunit: pyrB (C0058_30555).
3. N-Carbamoyl-L-aspartate <=> (S)-Dihydroorotate. (S)-Dihydroorotate + H2O <=> N-Carbamoyl-L-aspartate (R01993, EC 3.5.2.3). Catalysed by dihydroorotase: C0058_26265, C0058_30560, C0058_32285.
4. (S)-Dihydroorotate <=> Orotate. (S)-Dihydroorotate + Quinone <=> Orotate + Hydroquinone (R01868, EC 1.3.5.2). Catalysed by dihydroorotate dehydrogenase: C0058_08380.
5. Orotate + 5-Phospho-alpha-D-ribose 1-diphosphate <=> Orotidine 5'-phosphate. Orotidine 5'-phosphate + Diphosphate <=> Orotate + 5-Phospho-alpha-D-ribose 1-diphosphate (R01870, EC 2.4.2.10). Catalysed by orotate phosphoribosyltransferase: C0058_31730.
6. Orotidine 5'-phosphate => UMP. Orotidine 5'-phosphate <=> UMP + CO2 (R00965, EC 4.1.1.23). Catalysed by orotidine-5'-phosphate decarboxylase: C0058_23000.

[Further reactions]
* 3-Oxopropanoate => 3-Hydroxypropanoate. 3-Hydroxypropanoate + NADP+ <=> 3-Oxopropanoate + NADPH + H+ (R09289, EC 1.1.1.-). Catalysed by 3-hydroxy acid dehydrogenase / malonic semialdehyde reductase: C0058_02810.
* Uracil => UMP. UMP + Diphosphate <=> Uracil + 5-Phospho-alpha-D-ribose 1-diphosphate (R00966, EC 2.4.2.9). Catalysed by uracil phosphoribosyltransferase: upp (C0058_27335); pyrimidine operon attenuation protein / uracil phosphoribosyltransferase: C0058_30550.
* UMP => Uridine. UMP + H2O <=> Uridine + Orthophosphate (R00963, EC 3.1.3.5). Catalysed by 5'-nucleotidase: C0058_09490; 5'/3'-nucleotidase: C0058_06375.
* UMP => Uracil. UMP + H2O <=> Uracil + D-Ribose 5-phosphate (R12955, EC 3.2.2.10). Catalysed by pyrimidine/purine-5'-nucleotide nucleosidase: C0058_09055.
* Uridine <=> Uracil. Uridine + Orthophosphate <=> Uracil + alpha-D-Ribose 1-phosphate (R01876, EC 2.4.2.2). Catalysed by purine/pyrimidine-nucleoside phosphorylase: C0058_22580.
* dUMP => dUDP. ATP + dUMP <=> ADP + dUDP (R02098, EC 2.7.4.9). Catalysed by dTMP kinase: C0058_24125.
* dUMP => Deoxyuridine. dUMP + H2O <=> Deoxyuridine + Orthophosphate (R02102, EC 3.1.3.5). Catalysed by 5'-nucleotidase: C0058_09490; 5'/3'-nucleotidase: C0058_06375.
* dTMP => Thymidine. dTMP + H2O <=> Thymidine + Orthophosphate (R01569, EC 3.1.3.5). Catalysed by 5'-nucleotidase: C0058_09490; 5'/3'-nucleotidase: C0058_06375.
* dTMP => Thymine. dTMP + H2O <=> Thymine + 2-Deoxy-D-ribose 1-phosphate (R12956, EC 3.2.2.10). Catalysed by pyrimidine/purine-5'-nucleotide nucleosidase: C0058_09055.
* Thymidine <=> Thymine + 2-Deoxy-D-ribose 1-phosphate. Thymidine + Orthophosphate <=> Thymine + 2-Deoxy-D-ribose 1-phosphate (R01570, EC 2.4.2.2). Catalysed by purine/pyrimidine-nucleoside phosphorylase: C0058_22580.
* dTTP => dTMP. dTTP + H2O <=> dTMP + Diphosphate (R11323, EC 3.6.1.9). Catalysed by nucleoside triphosphate diphosphatase: C0058_07980.
* UTP => UMP. UTP + H2O <=> UMP + Diphosphate (R00662, EC 3.6.1.9). Catalysed by nucleoside triphosphate diphosphatase: C0058_07980.
* CTP => CMP. CTP + H2O <=> CMP + Diphosphate (R00515, EC 3.6.1.9). Catalysed by nucleoside triphosphate diphosphatase: C0058_07980.
* CMP => Cytosine. CMP + H2O <=> Cytosine + D-Ribose 5-phosphate (R00510, EC 3.2.2.10). Catalysed by pyrimidine/purine-5'-nucleotide nucleosidase: C0058_09055.
* Cytosine => Uracil. Cytosine + H2O <=> Uracil + Ammonia (R00974, EC 3.5.4.1). Catalysed by cytosine/creatinine deaminase: C0058_20580.
* Cytosine <=> Cytidine. Cytidine + Orthophosphate <=> Cytosine + alpha-D-Ribose 1-phosphate (R02296, EC 2.4.2.2). Catalysed by purine/pyrimidine-nucleoside phosphorylase: C0058_22580.
* CMP => Cytidine. CMP + H2O <=> Cytidine + Orthophosphate (R00511, EC 3.1.3.5). Catalysed by 5'-nucleotidase: C0058_09490; 5'/3'-nucleotidase: C0058_06375.
* CMP <=> CDP. ATP + CMP <=> ADP + CDP (R00512, EC 2.7.4.25). Catalysed by CMP/dCMP kinase: C0058_09205.
* dCMP => Deoxycytidine. dCMP + H2O <=> Deoxycytidine + Orthophosphate (R01664, EC 3.1.3.5). Catalysed by 5'-nucleotidase: C0058_09490; 5'/3'-nucleotidase: C0058_06375.
* dCMP <=> dCDP. ATP + dCMP <=> ADP + dCDP (R01665, EC 2.7.4.25). Catalysed by CMP/dCMP kinase: C0058_09205.
* 2'-Deoxy-5-hydroxymethylcytidine-5'-diphosphate => 2'-Deoxy-5-hydroxymethylcytidine-5'-triphosphate. 2'-Deoxy-5-hydroxymethylcytidine-5'-diphosphate + ATP <=> 2'-Deoxy-5-hydroxymethylcytidine-5'-triphosphate + ADP (R00139, EC 2.7.4.6). Catalysed by nucleoside-diphosphate kinase: C0058_05565.
* dCTP => dUTP. dCTP + H2O <=> dUTP + Ammonia (R02325, EC 3.5.4.13). Catalysed by dCTP deaminase: C0058_06405.
* 5-Methylcytosine => Thymine. 5-Methylcytosine + H2O <=> Thymine + Ammonia (R01411, EC 3.5.4.1). Catalysed by cytosine/creatinine deaminase: C0058_20580.
* 3'-UMP => Uridine. 3'-UMP + H2O <=> Uridine + Orthophosphate (R01877, EC 3.1.3.6). Catalysed by 5'/3'-nucleotidase: C0058_06375.
* 3'-CMP => Cytidine. 3'-CMP + H2O <=> Cytidine + Orthophosphate (R02370, EC 3.1.3.6). Catalysed by 5'/3'-nucleotidase: C0058_06375.

[Modules complete in this genome]
* Pyrimidine degradation, uracil => beta-alanine, thymine => 3-aminoisobutanoate (M00046)
* Pyrimidine ribonucleotide biosynthesis, UMP => UDP/UTP,CDP/CTP (M00052)
* Deoxyribonucleotide biosynthesis, ADP/GDP/CDP/UDP => dATP/dGTP/dCTP/dUTP (M00053)
* Pyrimidine deoxyribonucleotide biosynthesis, UDP => dTTP (M00938)
